Flavobacterium_sp__S21_bc17__testmultiplegenomes_RAST_fbamodel_SEED_model (TheMEMOLab/SalmonMicrobialGenomeAtlas_SMGA): Pantothenate and CoA biosynthesis
Organism: Flavobacterium sp.
14 reactions and 9 genes.
The model file names no subsystems; reactions are grouped by the subsystem or pathway that their identifiers have in BiGG, VMH, KEGG or MetaCyc, so a group may be only a fragment of its pathway.

1. ATP:pantothenate 4'-phosphotransferase, EC 2.7.1.33
   ATP + PAN → ADP + H+ + 4-phosphopantothenate  (cytosol_0)
   Genes: Flavobacterium_sp._S21_bc17__testmultiplegenomes.RAST.CDS.203

2. 4 Phosphopantothenate L cysteine ligase, EC 6.3.2.5
   CTP + L-Cysteine + 4-phosphopantothenate → PPi + CMP + 2 H+ + (R)-4'-Phosphopantothenoyl-L-cysteine  (cytosol_0)
   Genes: Flavobacterium_sp._S21_bc17__testmultiplegenomes.RAST.CDS.2452

3. N-[(R)-4'-Phosphopantothenoyl]-L-cysteine carboxy-lyase, EC 4.1.1.36
   H+ + (R)-4'-Phosphopantothenoyl-L-cysteine → CO2 + Phosphopantetheine  (cytosol_0)
   Genes: Flavobacterium_sp._S21_bc17__testmultiplegenomes.RAST.CDS.2452

4. ATP:pantetheine-4'-phosphate adenylyltransferase, EC 2.7.7.3
   ATP + Phosphopantetheine → PPi + Dephospho-CoA  (cytosol_0)
   Genes: Flavobacterium_sp._S21_bc17__testmultiplegenomes.RAST.CDS.1252

5. ATP:dephospho-CoA 3'-phosphotransferase, EC 2.7.1.24
   ATP + Dephospho-CoA → ADP + CoA + H+  (cytosol_0)
   Genes: Flavobacterium_sp._S21_bc17__testmultiplegenomes.RAST.CDS.2444

6. 4 Phosphopantothenate L cysteine ligase, EC 6.3.2.5, 6.3.2.51
   ATP + L-Cysteine + 4-phosphopantothenate → PPi + AMP + 2 H+ + (R)-4'-Phosphopantothenoyl-L-cysteine  (cytosol_0)
   Genes: Flavobacterium_sp._S21_bc17__testmultiplegenomes.RAST.CDS.2452

7. ATP:pantothenate 4'-phosphotransferase, EC 2.7.1.33
   ATP + N-Pantothenoylcysteine → ADP + H+ + (R)-4'-Phosphopantothenoyl-L-cysteine  (cytosol_0)
   Genes: Flavobacterium_sp._S21_bc17__testmultiplegenomes.RAST.CDS.203

8. Pantoate NADP plus 2 oxidoreductase, EC 1.1.1.169
   NADP + Pantoate ⇌ NADPH + H+ + 2-Dehydropantoate  (cytosol_0)
   Genes: Flavobacterium_sp._S21_bc17__testmultiplegenomes.RAST.CDS.1865

9. 5 10 Methylenetetrahydrofolate 3 methyl 2 oxobutanoate hydroxymethyltransferase, EC 2.1.2.11
   H2O + 3-Methyl-2-oxobutanoate + 5-10-Methylenetetrahydrofolate ⇌ Tetrahydrofolate + 2-Dehydropantoate  (cytosol_0)
   Genes: Flavobacterium_sp._S21_bc17__testmultiplegenomes.RAST.CDS.2234

10. ATP:pantothenate 4'-phosphotransferase, EC 2.7.1.33, 2.7.1.34
   ATP + Pantetheine → ADP + H+ + Phosphopantetheine  (cytosol_0)
   Genes: Flavobacterium_sp._S21_bc17__testmultiplegenomes.RAST.CDS.203

11. 2,3-Dihydroxy-3-methylbutanoate:NADP+ oxidoreductase (isomerizing), EC 1.1.1.86
   NADPH + H+ + ALCTT ⇌ NADP + 2,3-Dihydroxy-isovalerate  (cytosol_0)
   Genes: Flavobacterium_sp._S21_bc17__testmultiplegenomes.RAST.CDS.1858

12. 2,3-Dihydroxy-3-methylbutanoate hydro-lyase, EC 4.2.1.9
   2,3-Dihydroxy-isovalerate → H2O + 3-Methyl-2-oxobutanoate  (cytosol_0)
   Genes: Flavobacterium_sp._S21_bc17__testmultiplegenomes.RAST.CDS.1861

13. [Acyl-carrier-protein] 4'-pantetheine-phosphohydrolase, EC 3.1.4.14
   H2O + ACP → 2 H+ + Phosphopantetheine + apo-ACP  (cytosol_0)
   Genes: Flavobacterium_sp._S21_bc17__testmultiplegenomes.RAST.CDS.1962

14. CoA:apo-[acyl-carrier-protein] pantetheinephosphotransferase, EC 2.7.8.-, 2.7.8.7
   CoA + apo-ACP → ACP + Adenosine 3-5-bisphosphate  (cytosol_0)
   Genes: unknown gene

Genes: Flavobacterium_sp._S21_bc17__testmultiplegenomes.RAST.CDS.2452, Flavobacterium_sp._S21_bc17__testmultiplegenomes.RAST.CDS.1861, Flavobacterium_sp._S21_bc17__testmultiplegenomes.RAST.CDS.2444, Flavobacterium_sp._S21_bc17__testmultiplegenomes.RAST.CDS.1252, Flavobacterium_sp._S21_bc17__testmultiplegenomes.RAST.CDS.1962, Flavobacterium_sp._S21_bc17__testmultiplegenomes.RAST.CDS.203, Flavobacterium_sp._S21_bc17__testmultiplegenomes.RAST.CDS.1865, Flavobacterium_sp._S21_bc17__testmultiplegenomes.RAST.CDS.2234, Flavobacterium_sp._S21_bc17__testmultiplegenomes.RAST.CDS.1858